iGC535_HCO3High (abzuniga22/gem3): Nicotinate and Nicotinamide Metabolism
Organism: Nitrosomonas europaea
3 reactions and 2 genes.

reaction | equation | compartment | EC | gene rule | PMID
NAPRTase (rev) | H+ + Nicotinate + 5-Phospho-alpha-D-ribose 1-diphosphate → Nicotinate D-ribonucleotide + Diphosphate | cytosol | 2.4.2.11 | - | -
Nicotinate-nucleotide adenylyltransferase | ATP + H+ + Nicotinate D-ribonucleotide → Deamino-NAD+ + Diphosphate | cytosol | 2.7.7.1, 2.7.7.18 | ALW85_RS01895 | -
Nicotinate-nucleotide diphosphorylase (carboxylating) | 2 H+ + 5-Phospho-alpha-D-ribose 1-diphosphate + Quinolinate → CO2 + Nicotinate D-ribonucleotide + Diphosphate | cytosol | 2.4.2.19 | ALW85_RS11070 | -